Glycine, serine and threonine metabolism in an organism or community that the file does not name
Subsystem of bin1.fa_assembly.RAST.mdl (vicru93/Community-scale-metabolic-modelling-in-AD), a genome-scale metabolic model of an organism or community that the file does not name. It holds 17 reactions and 28 genes.
The model file names no subsystems; reactions are grouped by the subsystem or pathway that their identifiers have in BiGG, VMH, KEGG or MetaCyc, so a group may be only a fragment of its pathway.

1. ATP:(R)-glycerate 3-phosphotransferase, EC 2.7.1.31
   ATP + Glycerate → ADP + H+ + 3-Phosphoglycerate  (cytosol)
   Genes: bin1.fa_assembly.RAST.CDS.1916 and bin1.fa_assembly.RAST.CDS.1916_mRNA

2. 3-Phospho-D-glycerate:NAD+ 2-oxidoreductase, EC 1.1.1.95
   NAD + 3-Phosphoglycerate ⇌ NADH + H+ + 3-Phosphonooxypyruvate  (cytosol)
   Genes: bin1.fa_assembly.RAST.CDS.815_mRNA and bin1.fa_assembly.RAST.CDS.815 and bin1.fa_assembly.RAST.CDS.312 and bin1.fa_assembly.RAST.CDS.312_mRNA

3. Sarcosine:oxygen oxidoreductase (demethylating), EC 1.5.3.1
   H2O + O2 + Sarcosine → H2O2 + Glycine + Formaldehyde  (cytosol)
   Genes: bin1.fa_assembly.RAST.CDS.987_mRNA and bin1.fa_assembly.RAST.CDS.987

4. 5,10-Methylenetetrahydrofolate:glycine hydroxymethyltransferase, EC 2.1.2.1
   H2O + Glycine + 5-10-Methylenetetrahydrofolate ⇌ L-Serine + Tetrahydrofolate  (cytosol)
   Genes: bin1.fa_assembly.RAST.CDS.465_mRNA and bin1.fa_assembly.RAST.CDS.1219 and bin1.fa_assembly.RAST.CDS.1219_mRNA and bin1.fa_assembly.RAST.CDS.465

5. L-serine ammonia-lyase, EC 4.3.1.19, 4.3.1.17
   L-Serine → NH3 + Pyruvate  (cytosol)
   Genes: bin1.fa_assembly.RAST.CDS.1373 or bin1.fa_assembly.RAST.CDS.484

6. L-serine hydro-lyase [adding 1-C-(indol-3-yl)glycerol 3-phosphate; L-tryptophan and glyceraldehyde-3-phosphate-forming], EC 4.2.1.20
   L-Serine + Indoleglycerol phosphate → H2O + L-Tryptophan + Glyceraldehyde3-phosphate  (cytosol)
   Genes: bin1.fa_assembly.RAST.CDS.131_mRNA and bin1.fa_assembly.RAST.CDS.131

7. glycine:lipoylprotein oxidoreductase (decarboxylating and acceptor-aminomethylating), EC 1.4.4.2
   Glycine + H+ + Lipoylprotein → CO2 + S-Aminomethyldihydrolipoylprotein  (cytosol)
   Genes: bin1.fa_assembly.RAST.CDS.290_mRNA and bin1.fa_assembly.RAST.CDS.290

8. Acetyl-CoA:glycine C-acetyltransferase, EC 2.3.1.29
   Acetyl-CoA + Glycine → CoA + L-2-Amino-acetoacetate  (cytosol)
   Genes: bin1.fa_assembly.RAST.CDS.1330 and bin1.fa_assembly.RAST.CDS.1330_mRNA

9. L-Threonine:NAD+ oxidoreductase, EC 1.1.1.103
   NAD + L-Threonine ⇌ NADH + H+ + L-2-Amino-acetoacetate  (cytosol)
   Genes: bin1.fa_assembly.RAST.CDS.1329

10. Succinyl-CoA:glycine C-succinyl-transferase(decarboxylating), EC 2.3.1.37
   Glycine + H+ + Succinyl-CoA → CoA + CO2 + 5-Aminolevulinate  (cytosol)

11. ATP:L-homoserine O-phosphotransferase, EC 2.7.1.39
   ATP + L-Homoserine → ADP + H+ + O-Phospho-L-homoserine  (cytosol)
   Genes: bin1.fa_assembly.RAST.CDS.300 and bin1.fa_assembly.RAST.CDS.300_mRNA

12. O-phospho-L-homoserine phosphate-lyase (adding water;L-threonine-forming), EC 4.2.99.2, 4.2.3.1
   H2O + O-Phospho-L-homoserine → Phosphate + L-Threonine  (cytosol)
   Genes: bin1.fa_assembly.RAST.CDS.299_mRNA and bin1.fa_assembly.RAST.CDS.299

13. L-threonine ammonia-lyase (2-oxobutanoate-forming), EC 4.3.1.19
   L-Threonine → NH3 + 2-Oxobutyrate  (cytosol)
   Genes: bin1.fa_assembly.RAST.CDS.1373

14. choline dehydrogenase, EC 1.1.1.1
   NAD + Choline ⇌ NADH + H+ + Betaine aldehyde  (cytosol)
   Genes: bin1.fa_assembly.RAST.CDS.1489_mRNA and bin1.fa_assembly.RAST.CDS.1489 and bin1.fa_assembly.RAST.CDS.1132

15. ATP:L-aspartate 4-phosphotransferase, EC 2.7.2.4
   ATP + L-Aspartate → 4-Phospho-L-aspartate + ADP  (cytosol)

16. L-Aspartate-4-semialdehyde:NADP+ oxidoreductase (phosphorylating), EC 1.2.1.11
   NADPH + H+ + 4-Phospho-L-aspartate → NADP + Phosphate + L-Aspartate4-semialdehyde  (cytosol)

17. L-serine hydro-lyase (adding hydrogen sulfide, L-cysteine-forming), EC 4.2.1.22
   H2O + L-Cysteine → L-Serine + H+ + H2S  (cytosol)

Genes: bin1.fa_assembly.RAST.CDS.1373, bin1.fa_assembly.RAST.CDS.484, bin1.fa_assembly.RAST.CDS.1916, bin1.fa_assembly.RAST.CDS.1916_mRNA, bin1.fa_assembly.RAST.CDS.465_mRNA, bin1.fa_assembly.RAST.CDS.1219, bin1.fa_assembly.RAST.CDS.1219_mRNA, bin1.fa_assembly.RAST.CDS.465, bin1.fa_assembly.RAST.CDS.987_mRNA, bin1.fa_assembly.RAST.CDS.987, bin1.fa_assembly.RAST.CDS.300, bin1.fa_assembly.RAST.CDS.300_mRNA, bin1.fa_assembly.RAST.CDS.299_mRNA, bin1.fa_assembly.RAST.CDS.299, bin1.fa_assembly.RAST.CDS.290_mRNA, bin1.fa_assembly.RAST.CDS.290, bin1.fa_assembly.RAST.CDS.815_mRNA, bin1.fa_assembly.RAST.CDS.815, bin1.fa_assembly.RAST.CDS.312, bin1.fa_assembly.RAST.CDS.312_mRNA, bin1.fa_assembly.RAST.CDS.1329, bin1.fa_assembly.RAST.CDS.1489_mRNA, bin1.fa_assembly.RAST.CDS.1489, bin1.fa_assembly.RAST.CDS.1132, bin1.fa_assembly.RAST.CDS.131_mRNA, bin1.fa_assembly.RAST.CDS.131, bin1.fa_assembly.RAST.CDS.1330, bin1.fa_assembly.RAST.CDS.1330_mRNA